One subsystem of ST31246_grampos_2022gapclosed (jeremymchacon/comets_protocols), a genome-scale metabolic model of an organism or community that the file does not name: 6 reactions and 1 gene.
The model file names no subsystems; reactions are grouped by the subsystem or pathway that their identifiers have in BiGG, VMH, KEGG or MetaCyc, so a group may be only a fragment of its pathway.

1. 3 Hydroxyacyl ACPCoA Transacylase
   (R)-3-Hydroxydodecanoyl-[acyl-carrier protein] + CoA <-> Acyl carrier protein + (R)-3-Hydroxydodecanoyl-CoA  (cytosol)

2. 3 Hydroxyacyl ACPCoA Transacylase
   (R)-3-Hydroxytetradecanoyl-[acyl-carrier protein] + CoA <-> Acyl carrier protein + (R)-3-hydroxytetradecanoyl-coa  (cytosol)

3. 3 Hydroxyacyl ACPCoA Transacylase
   (R)-3-Hydroxyoctanoyl-[acyl-carrier protein] + CoA <-> Acyl carrier protein + (R)-Hydroxyoctanoyl-CoA  (cytosol)

4. 3R  3 Hydroxyacyl CoANADP oxidoreductase, EC 1.1.1.36
   3-Oxooctanoyl-CoA + H+ + NADPH <-> NADP+ + (R)-Hydroxyoctanoyl-CoA  (cytosol)
   Genes: ST2698408538

5. 3R  3 Hydroxyacyl CoANADP oxidoreductase, EC 1.1.1.36
   3-Oxotetradecanoyl-CoA + H+ + NADPH <-> NADP+ + (R)-3-hydroxytetradecanoyl-coa  (cytosol)
   Genes: ST2698408538

6. R  Hydroxyacyl CoANADP oxidoreductase
   3-Oxododecanoyl-CoA + H+ + NADPH <-> NADP+ + (R)-3-Hydroxydodecanoyl-CoA  (cytosol)
   Genes: ST2698408538

Subsystem: PHAs Metabolism